ROS detoxification in Escherichia coli O104 H4 str C227 11
Subsystem of AGORA2 Escherichia coli O104 H4 str C227 11, a genome-scale metabolic model of Escherichia coli O104 H4 str C227 11, version 2.01. It holds 3 reactions and 7 genes.

1. Superoxide Dismutase (SPODM), EC 1.15.1.1
   2 H+ + 2 superoxide => Hydrogen peroxide + O2  (cytosol)
   Genes: C22711_RS25715 or (C22711_RS13295 or WP_000007283.1) or C22711_RS13345 or WP_001297064.1
   KEGG R00275; MetaNetX MNXR104498

2. hydrogen peroxide reductase (thioredoxin) (THIORDXi), EC 1.11.1.7
   Hydrogen peroxide + Reduced thioredoxin => 2 H2O + Oxidized thioredoxin  (cytosol)
   Genes: C22711_RS27570
   MetaNetX MNXR84323

3. Hydrogen-Peroxide:Hydrogen-Peroxide Oxidoreductase Ec:1.11.1.6 (r0010)
   2 Hydrogen peroxide => 2 H2O + O2  (cytosol)
   Genes: C22711_RS12615 or C22711_RS12615
   MetaNetX MNXR1045